One subsystem of Path2Models BMID000000140384, a genome-scale metabolic model of Mycobacterium africanum (strain GM041182): 2 reactions and 2 genes.
The model assigns no subsystems; reactions are grouped by the KEGG pathway of their KEGG reaction, so a group may be only a fragment of its pathway. Arrows are two-way because the pipeline did not curate directions.

reaction | equation | compartment | EC | gene rule | PMID
4-fluoromuconolactone lactonohydrolase | H2O + 4-Fluoromuconolactone ⇌ 2 H(+) + maleylacetate + fluoride | intracellular | 3.1.1.45 | MAF_20690 or MAF_27700 | -
5-fluoromuconolactone lactonohydrolase | H2O + 5-Fluoromuconolactone ⇌ 2 H(+) + maleylacetate + fluoride | intracellular | 3.1.1.45 | MAF_20690 or MAF_27700 | -

Subsystem: Fluorobenzoate degradation